SRR9205781.asm1 (Gibbons-Lab/2021_microbiome_course_data): Lysine biosynthesis
Organism: an organism or community that the file does not name
5 reactions and 4 genes.
The model file names no subsystems; reactions are grouped by the subsystem or pathway that their identifiers have in BiGG, VMH, KEGG or MetaCyc, so a group may be only a fragment of its pathway.

- 2,3-Dihydrodipicolinate + H+ + Nicotinamide adenine dinucleotide - reduced -> Nicotinamide adenine dinucleotide + 2,3,4,5-Tetrahydrodipicolinate in the cytosol. Dihydrodipicolinate reductase (NADH) reversible (EC 1.3.1.26), encoded by k141_53_20. MetaNetX MNXR134417.
- Acetyl-CoA + H2O + 2,3,4,5-Tetrahydrodipicolinate <-> Coenzyme A + N-Acetyl-L-2-amino-6-oxopimelate in the cytosol. L-2,3,4,5-tetrahydrodipicolinate N2-acetyltransferase (EC 2.3.1.-, 2.3.1.89), encoded by k141_17_162. Rhea 13085, 13086; KEGG R04364; MetaNetX MNXR95864.
- L-Glutamate + N-Acetyl-L-2-amino-6-oxopimelate <-> 2-Oxoglutarate + N6-Acetyl-LL-2,6-diaminoheptanedioate in the cytosol. E N-acetyl-L,L-diaminopimelate aminotransferase (EC 2.6.1.-), encoded by k141_74_58. Rhea 25315, 25316; KEGG R04467; MetaNetX MNXR95434.
- Acetyl-CoA + 2-Oxoglutarate + H2O + 2 H+ <-> Coenzyme A + 2 Hydroxybutane 1 2 4 tricarboxylate C7H7O7 in the cytosol. AACT, encoded by k141_30_2.
- Homoisocitrate C7H7O7 + Nicotinamide adenine dinucleotide <-> 2 Oxoadipate + CO2 + 3 H+ + Nicotinamide adenine dinucleotide - reduced in the cytosol. HICITD, encoded by k141_30_2.

Genes: k141_30_2, k141_74_58, k141_53_20, k141_17_162